One subsystem of Path2Models BMID000000141132, a genome-scale metabolic model of Acidithiobacillus ferrivorans SS3: 26 reactions and 35 genes.
The model assigns no subsystems; reactions are grouped by the KEGG pathway of their KEGG reaction, so a group may be only a fragment of its pathway. Arrows are two-way because the pipeline did not curate directions.

1. protoheme IX farnesyltransferase, EC 2.5.1.-
   H2O + heme b + Farnesyl diphosphate <-> diphosphate(3-) + ferroheme o  (intracellular)
   Genes: Acife_1020 or Acife_1862 or MetaCyc_GH39_1028_MONOMER or MetaCyc_GH39_1891_MONOMER
   KEGG R07411

2. L-glutamate:tRNA(Glu) ligase (AMP-forming), EC 6.1.1.17, 6.1.1.24
   ATP + L-glutamate + tRNA(Glu) <-> diphosphate(3-) + AMP + L-glutamyl-tRNA(Glu)  (intracellular)
   Genes: Acife_0625 or Acife_1090 or MetaCyc_GH39_633_MONOMER or MetaCyc_GH39_1100_MONOMER
   KEGG R05578

3. L-glutamate-semialdehyde: NADP+ oxidoreductase(L-glutamyl-tRNA(Glu)-forming), EC 1.2.1.70
   H(+) + NADPH + L-glutamyl-tRNA(Glu) <-> (S)-4-amino-5-oxopentanoic acid zwitterion + NADP(+) + tRNA(Glu)  (intracellular)
   Genes: Acife_0548 or MetaCyc_GH39_554_MONOMER
   KEGG R04109

4. (S)-4-Amino-5-oxopentanoate 4,5-aminomutase, EC 5.4.3.8
   5-aminolevulinate <-> (S)-4-amino-5-oxopentanoic acid zwitterion  (intracellular)
   Genes: Acife_3261 or MetaCyc_GH39_3317_MONOMER
   KEGG R02272

5. magnesium-protoporphyrin-IX 13-monomethyl ester,NADPH:oxygen oxidoreductase (hydroxylating), EC 1.14.13.81
   H2O + NADP(+) + 131-hydroxy-magnesium-protoporphyrin IX 13-monomethyl ester <-> H(+) + dioxygen + NADPH + magnesium-protoporphyrin IX 13-monomethyl ester  (intracellular)
   KEGG R06265

6. S-adenosyl-L-methionine:magnesium-protoporphyrin-IX O-methyltransferase, EC 2.1.1.11
   S-adenosyl-L-homocysteine + magnesium-protoporphyrin IX 13-monomethyl ester <-> S-adenosyl-L-methionine + Mg-protoporphyrin  (intracellular)
   KEGG R04237

7. coproporphyrinogen-III:S-adenosyl-L-methionine oxidoreductase(decarboxylating), EC 1.3.99.22
   2 CO(2) + 2 5'-deoxyadenosine + protoporphyrinogen(2-) + 2 L-methionine zwitterion <-> 2 S-adenosyl-L-methionine + coproporphyrinogen III(4-)  (intracellular)
   Genes: Acife_0072 or Acife_2392 or Acife_1069 or MetaCyc_GH39_73_MONOMER or MetaCyc_GH39_2426_MONOMER
   KEGG R06895

8. Coproporphyrinogen:oxygen oxidoreductase(decarboxylating), EC 1.3.3.3
   2 H(+) + dioxygen + coproporphyrinogen III(4-) <-> 2 CO(2) + 2 H2O + protoporphyrinogen(2-)  (intracellular)
   Genes: Acife_1069 or Acife_0072 or Acife_2392 or MetaCyc_GH39_1079_MONOMER
   KEGG R03220

9. Uroporphyrinogen-III carboxy-lyase, EC 4.1.1.37
   4 H(+) + uroporphyrinogen III(8-) <-> 4 CO(2) + coproporphyrinogen III(4-)  (intracellular)
   Genes: Acife_2169 or MetaCyc_GH39_2199_MONOMER
   KEGG R03197

10. Uroporphyrinogen I carboxy-lyase, EC 4.1.1.37
   4 H(+) + uroporphyrinogen I <-> 4 CO(2) + coproporphyrinogen I  (intracellular)
   Genes: Acife_2169 or MetaCyc_GH39_2199_MONOMER
   KEGG R04972

11. protoporphyrinogen-IX:oxygen oxidoreductase, EC 1.3.3.4
   3 hydrogen peroxide + Protoporphyrin <-> protoporphyrinogen(2-) + 3 dioxygen  (intracellular)
   Genes: Acife_2218 or MetaCyc_GH39_2249_MONOMER
   KEGG R03222

12. magnesium-protoporphyrin-IX 13-monomethyl ester,NADPH:oxygen oxidoreductase (hydroxylating), EC 1.14.13.81
   2 H2O + NADP(+) + 131-oxo-magnesium-protoporphyrin IX 13-monomethyl ester <-> H(+) + dioxygen + NADPH + 131-hydroxy-magnesium-protoporphyrin IX 13-monomethyl ester  (intracellular)
   KEGG R06266

13. magnesium-protoporphyrin-IX 13-monomethyl ester,NADPH:oxygen oxidoreductase (hydroxylating), EC 1.14.13.81
   2 H2O + NADP(+) + divinyl protochlorophyllide a <-> H(+) + dioxygen + NADPH + 131-oxo-magnesium-protoporphyrin IX 13-monomethyl ester  (intracellular)
   KEGG R06267

14. protoporphyrinogen IX:menaquinone oxidoreductase, EC 1.3.5.3
   Protoporphyrin + 3 Menaquinol <-> protoporphyrinogen(2-) + 3 Menaquinone  (intracellular)
   Genes: Acife_2218
   KEGG R09489

15. Magnesium-protoporphyrin IX chelatase, EC 6.6.1.1
   H2O + ATP + Mg(2+) + Protoporphyrin <-> 3 H(+) + ADP + phosphate + Mg-protoporphyrin  (intracellular)
   Genes: MetaCyc_GH39_2467_MONOMER
   KEGG R03877

16. Chlorophyllide-a:NADP+ 7,8-oxidoreductase, EC 1.3.1.33
   H(+) + NADPH + monovinyl protochlorophyllide a <-> NADP(+) + chlorophyllide a  (intracellular)
   KEGG R03845

17. ATP-dependent ferredoxin:protochlorophyllide-a 7,8-oxidoreductase, EC 1.3.7.7
   reduced ferredoxin + 2 ATP + chlorophyllide a <-> oxidized ferredoxin + 2 ADP + 2 phosphate + monovinyl protochlorophyllide a  (intracellular)
   KEGG R06282

18. chlorophyllide-a:NADP+ oxidoreductase, EC 1.3.1.33, 1.3.1.75
   H(+) + NADPH + divinyl protochlorophyllide a <-> NADP(+) + monovinyl protochlorophyllide a  (intracellular)
   KEGG R06896

19. protoheme ferro-lyase (protoporphyrin-forming), EC 4.99.1.1
   2 H(+) + heme b <-> Fe(2+) + Protoporphyrin  (intracellular)
   Genes: Acife_2865 or MetaCyc_GH39_2916_MONOMER
   KEGG R00310

20. Hydroxymethylbilane hydro-lyase(cyclizing), EC 4.2.1.75
   H2O + uroporphyrinogen III(8-) <-> preuroporphyrinogen(8-)  (intracellular)
   Genes: Acife_3257
   KEGG R03165

21. porphobilinogen:(4-[2-carboxyethyl]-3-[carboxymethyl]pyrrol-2-yl)methyltransferase (hydrolysing), EC 2.5.1.61, 4.2.1.24, 4.3.1.8
   H2O + 4 porphobilinogen(1-) <-> 4 NH4(+) + preuroporphyrinogen(8-)  (intracellular)
   Genes: Acife_3258
   KEGG R00084

22. 5-aminolevulinate hydro-lyase (adding 5-aminolevulinate and cyclizing; porphobilinogen-forming), EC 4.2.1.24
   H(+) + 2 H2O + porphobilinogen(1-) <-> 2 5-aminolevulinate  (intracellular)
   Genes: Acife_3256 or MetaCyc_GH39_3312_MONOMER
   KEGG R00036

23. sirohydrochlorin cobalt-lyase, EC 4.99.1.3
   H(+) + cobalt-sirohydrochlorin <-> Co(2+) + sirohydrochlorin  (intracellular)
   Genes: Acife_2081
   KEGG R05807

24. hydrogenobyrinic-acid-a,c-diamide:cobalt cobalt-ligase (ADP-forming), EC 6.6.1.2
   H2O + ATP + Co(2+) + hydrogenobyrinate a,c-diamide <-> 3 H(+) + ADP + phosphate + cob(II)yrinic acid a,c diamide(4-)  (intracellular)
   Genes: Acife_2993
   KEGG R05227

25. R05224, EC 6.3.5.9
   2 H2O + 2 ATP + 2 L-glutamine zwitterion + hydrogenobyrinate <-> 2 H(+) + 2 ADP + 2 L-glutamate + 2 phosphate + hydrogenobyrinate a,c-diamide  (intracellular)
   Genes: MetaCyc_GH39_1920_MONOMER or MetaCyc_GH39_3191_MONOMER or MetaCyc_GH39_3255_MONOMER
   KEGG R05224

26. R04594, EC 3.1.3.73
   alpha-ribazole + phosphate <-> alpha-ribazole 5'-phosphate(2-) + H2O  (intracellular)
   Genes: MetaCyc_GH39_1013_MONOMER
   KEGG R04594

Genes: Acife_0072, Acife_2392, Acife_1069, MetaCyc_GH39_73_MONOMER, MetaCyc_GH39_2426_MONOMER, MetaCyc_GH39_1079_MONOMER, Acife_1020, Acife_1862, MetaCyc_GH39_1028_MONOMER, MetaCyc_GH39_1891_MONOMER, Acife_2865, MetaCyc_GH39_2916_MONOMER, Acife_2218, MetaCyc_GH39_2249_MONOMER, Acife_2169, MetaCyc_GH39_2199_MONOMER, Acife_3257, Acife_3258, Acife_3256, MetaCyc_GH39_3312_MONOMER, Acife_3261, MetaCyc_GH39_3317_MONOMER, Acife_0548, MetaCyc_GH39_554_MONOMER, Acife_0625, Acife_1090, MetaCyc_GH39_633_MONOMER, MetaCyc_GH39_1100_MONOMER, Acife_2081, Acife_2993, MetaCyc_GH39_1920_MONOMER, MetaCyc_GH39_3191_MONOMER, MetaCyc_GH39_3255_MONOMER, MetaCyc_GH39_1013_MONOMER, MetaCyc_GH39_2467_MONOMER

Subsystem: Porphyrin and chlorophyll metabolism